Path2Models BMID000000140452: Phosphonate and phosphinate metabolism
Organism: Salmonella agona (strain SL483)
4 reactions and 6 genes.
The model assigns no subsystems; reactions are grouped by the KEGG pathway of their KEGG reaction, so a group may be only a fragment of its pathway. Arrows are two-way because the pipeline did not curate directions.

reaction | equation | compartment | EC | gene rule | PMID
Phosphonoacetate phosphonohydrolase | H2O + hydrogen phosphonatoacetate(2-) <-> H(+) + acetate + phosphate | intracellular | 3.11.1.2 | SeAg_B4551 | -
acetyl-CoA:demethylphosphinothricin N-acetyltransferase | H(+) + CoA + N-acetyl demethylphosphinothricin <-> acetyl-CoA(4-) + demethyl-phosphinothricin | intracellular | 2.3.1.- | SeAg_B1570 | -
(2-Aminoethyl)phosphonate:pyruvate aminotransferase | (2-aminoethyl)phosphonic acid zwitterion + pyruvate <-> L-alanine zwitterion + phosphonoacetaldehyde | intracellular | 2.6.1.37 | SeAg_B0470 or MetaCyc_GH9O_3144_MONOMER | -
2-Phosphonoacetaldehyde phosphonohydrolase | H2O + phosphonoacetaldehyde <-> H(+) + acetaldehyde + phosphate | intracellular | 3.11.1.1 | SeAg_B0471 or MetaCyc_GH9O_3143_MONOMER | -